Biotin metabolism in Chlamydia trachomatis L3/404/LN
Subsystem of Path2Models BMID000000142639, a genome-scale metabolic model of Chlamydia trachomatis L3/404/LN. It holds 13 reactions and 7 genes.
The model assigns no subsystems; reactions are grouped by the KEGG pathway of their KEGG reaction, so a group may be only a fragment of its pathway. Arrows are two-way because the pipeline did not curate directions.

1. Biotinyl-5'-AMP:apo-[carboxylase] ligase (AMP-forming), EC 6.3.4.10, 6.3.4.11, 6.3.4.15, 6.3.4.9
   H(+) + AMP + Holo-[carboxylase] <=> biotinyl-5'-AMP + Apo-[carboxylase]  (intracellular)
   Genes: L3404_00765

2. biotin:CoA ligase (AMP-forming), EC 6.2.1.11, 6.3.4.10, 6.3.4.11, 6.3.4.15, 6.3.4.9
   H(+) + ATP + biotin <=> diphosphate(3-) + biotinyl-5'-AMP  (intracellular)
   Genes: L3404_00765

3. 6-Carboxyhyxanoate:CoA ligase (AMP-forming), EC 6.2.1.14
   diphosphate(3-) + AMP + pimeloyl-CoA(5-) <=> CoA + pimelate(2-) + ATP  (intracellular)
   Genes: MetaCyc_GJU4_826_MONOMER

4. 3-hydroxyglutaryl-[acp]-methyl-ester:NADP+ oxidoreductase, EC 1.1.1.100
   H(+) + NADPH + 3-Ketoglutaryl-[acp] methyl ester <=> NADP(+) + 3-Hydroxyglutaryl-[acp] methyl ester  (intracellular)
   Genes: L3404_00242

5. 3-hydroxyglutaryl-[acp]-methyl-ester hydro-lyase, EC 4.2.1.59
   H2O + Enoylglutaryl-[acp] methyl ester <=> 3-Hydroxyglutaryl-[acp] methyl ester  (intracellular)
   Genes: L3404_00559

6. glutaryl-[acp]-methyl-ester:NADP+ oxidoreductase, EC 1.3.1.10
   H(+) + NADPH + Enoylglutaryl-[acp] methyl ester <=> NADP(+) + Glutaryl-[acp] methyl ester  (intracellular)
   Genes: L3404_00105

7. glutaryl-[acp]-methyl-ester:malonyl-[acyl-carrier protein] C-acyltransferase (decarboxylating), EC 2.3.1.179, 2.3.1.41
   CO(2) + holo-[acyl-carrier protein] + 3-Ketopimeloyl-[acp] methyl ester <=> carboxyacetyl-[acyl-carrier protein] + Glutaryl-[acp] methyl ester  (intracellular)
   Genes: L3404_00818

8. malonyl-[acyl-carrier protein]-methyl-ester:malonyl-[acyl-carrier protein] C-acyltransferase, EC 2.3.1.179, 2.3.1.41
   CO(2) + holo-[acyl-carrier protein] + 3-Ketoglutaryl-[acp] methyl ester <=> carboxyacetyl-[acyl-carrier protein] + Malonyl-[acp] methyl ester  (intracellular)
   Genes: L3404_00818

9. 3-hydroxypimeloyl-[acp]-methyl-ester:NADP+ oxidoreductase, EC 1.1.1.100
   H(+) + NADPH + 3-Ketopimeloyl-[acp] methyl ester <=> NADP(+) + 3-Hydroxypimeloyl-[acp] methyl ester  (intracellular)
   Genes: L3404_00242

10. 3-hydroxypimeloyl-[acp]-methyl-ester hydro-lyase, EC 4.2.1.59
   H2O + Enoylpimeloyl-[acp] methyl ester <=> 3-Hydroxypimeloyl-[acp] methyl ester  (intracellular)
   Genes: L3404_00559

11. pimelyl-[acyl-carrier protein]-methyl-ester:NADP+ oxidoreductase, EC 1.3.1.10
   H(+) + NADPH + Enoylpimeloyl-[acp] methyl ester <=> Pimelyl-[acyl-carrier protein] methyl ester + NADP(+)  (intracellular)
   Genes: L3404_00105

12. 6-Carboxyhexanoyl-CoA:L-alanine C-carboxyhexanoyltransferase (decarboxylating), EC 2.3.1.47
   H(+) + L-alanine zwitterion + pimeloyl-CoA(5-) <=> 8-amino-7-oxononanoic acid zwitterion + CoA + CO(2)  (intracellular)
   Genes: L3404_00825 or MetaCyc_GJU4_826_MONOMER

13. RXN-11484.c, EC 2.3.1.47
   8-amino-7-oxononanoic acid zwitterion + CO(2) + holo-[acyl-carrier protein] <=> Pimelyl-[acyl-carrier protein] + L-alanine zwitterion  (intracellular)
   Genes: L3404_00825

Genes: L3404_00765, L3404_00825, MetaCyc_GJU4_826_MONOMER, L3404_00242, L3404_00559, L3404_00105, L3404_00818